Peptidoglycan biosynthesis in Limosilactobacillus mucosae LM1
Subsystem of Lactobacillus mucosae LM1 (Tjmoutinho/Lactobacillus), a genome-scale metabolic model of Limosilactobacillus mucosae LM1. It holds 7 reactions and 5 genes.
The model file names no subsystems; reactions are grouped by the subsystem or pathway that their identifiers have in BiGG, VMH, KEGG or MetaCyc, so a group may be only a fragment of its pathway.

1. UDP-N-acetylmuramoyl-L-alanyl-D-glutamate:L-lysine gamma-ligase (ADP-forming), EC 6.3.2.7
   ATP + L-Lysine + UDP-N-acetylmuramoyl-L-alanyl-D-glutamate <-> ADP + Phosphate + H+ + UDP-N-acetylmuramoyl-L-alanyl-D-glutamyl-L-lysine  (cytosol)
   Genes: 1130798_._5_._peg_._1284

2. Undecaprenyl-diphosphate phosphohydrolase, EC 3.6.1.27
   H2O + Bactoprenyl diphosphate -> Phosphate + 2 H+ + Undecaprenylphosphate  (cytosol)
   Genes: 1130798_._5_._peg_._2182

3. UDPMurAc(oyl-L-Ala-D-gamma-Glu-L-Lys-D-Ala-D-Ala):undecaprenyl-phosphate phospho-N-acetylmuramoyl-pentapeptide-transferase, EC 2.7.8.13
   Undecaprenylphosphate + UDPMurAc(oyl-L-Ala-D-gamma-Glu-L-Lys-D-Ala-D-Ala) <-> UMP + MurAc(oyl-L-Ala-D-gamma-Glu-L-Lys-D-Ala-D-Ala)-diphospho- undecaprenol  (cytosol)
   Genes: 1130798_._5_._peg_._63

4. UDP-N-acetylmuramoyl-L-alanyl-gamma-D-glutamyl-meso-2,6-diaminopimeloyl-D-alanyl-D-alanine:undecaprenyl-phosphate phospho-N-acetylmuramoyl-pentapeptide-transferase, EC 2.7.8.13
   Undecaprenylphosphate + UDP-N-acetylmuramoyl-L-alanyl-D-glutamyl-6-carboxy-L-lysyl-D-alanyl- D-alanine <-> UMP + Undecaprenyl-diphospho-N-acetylmuramoyl-L-alanyl-D-glutamyl-meso-2-6-diaminopimeloyl-D-alanyl-D-alanine  (cytosol)
   Genes: 1130798_._5_._peg_._63

5. UDP-N-acetyl-D-glucosamine:undecaprenyl-diphospho-N-acetylmuramoyl-L-alanyl-gamma-D-glutamyl-meso-2,6-diaminopimeloyl-D-alanyl-D-alanine 4-beta-N-acetylglucosaminlytransferase, EC 2.4.1.227
   UDP-N-acetylglucosamine + Undecaprenyl-diphospho-N-acetylmuramoyl-L-alanyl-D-glutamyl-meso-2-6-diaminopimeloyl-D-alanyl-D-alanine <-> UDP + Undecaprenyl-diphospho-N-acetylmuramoyl--N-acetylglucosamine-L-ala-D-glu-meso-2-6-diaminopimeloyl-D-ala-D-ala  (cytosol)
   Genes: 1130798_._5_._peg_._65

6. UDP-N-acetyl-D-glucosamine:N-acetyl-alpha-D-muramyl(oyl-L-Ala-gamma-D-Glu-L-Lys-D-Ala-D-Ala)-diphosphoundecaprenol 4-beta-N-acetylglucosaminlytransferase, EC 2.4.1.227
   UDP-N-acetylglucosamine + MurAc(oyl-L-Ala-D-gamma-Glu-L-Lys-D-Ala-D-Ala)-diphospho- undecaprenol <-> UDP + Undecaprenyl-diphospho-N-acetylmuramoyl-(N-acetylglucosamine)-L-alanyl-gamma-D-glutamyl-L-lysyl-D-alanyl-D-alanine  (cytosol)
   Genes: 1130798_._5_._peg_._65

7. Undecaprenyl-diphospho-N-acetylmuramoyl-(N-acetylglucosamine)-L-alanyl-gamma-D-glutamyl-L-lysyl-D-alanyl-D-alanine:ammonia ligase (ADP-forming), EC 6.3.5.-
   ATP + NH3 + Undecaprenyl-diphospho-N-acetylmuramoyl-(N-acetylglucosamine)-L-alanyl-gamma-D-glutamyl-L-lysyl-D-alanyl-D-alanine -> ADP + Phosphate + H+ + Undecaprenyl-diphospho-N-acetylmuramoyl-(N-acetylglucosamine)-L-alanyl-D-isoglutaminyl-L-lysyl-D-alanyl-D-alanine  (cytosol)
   Genes: 1130798_._5_._peg_._1291